bin22.fa_assembly.RAST.mdl (vicru93/Community-scale-metabolic-modelling-in-AD): Amino sugar and nucleotide sugar metabolism
Organism: an organism or community that the file does not name
8 reactions and 21 genes.
The model file names no subsystems; reactions are grouped by the subsystem or pathway that their identifiers have in BiGG, VMH, KEGG or MetaCyc, so a group may be only a fragment of its pathway.

1. UDP-N-acetylmuramate:NADP+ oxidoreductase, EC 1.1.1.158, 1.3.1.98
   NADP + UDP-MurNAc ⇌ NADPH + H+ + UDP-N-acetylglucosamine enolpyruvate  (cytosol)
   Genes: (bin22.fa_assembly.RAST.CDS.1074 and bin22.fa_assembly.RAST.CDS.1074_mRNA) or bin22.fa_assembly.RAST.CDS.1074

2. Acetyl-CoA:D-glucosamine-1-phosphate N-acetyltransferase, EC 2.3.1.157
   Acetyl-CoA + D-Glucosamine1-phosphate → CoA + H+ + N-Acetyl-D-glucosamine1-phosphate  (cytosol)
   Genes: bin22.fa_assembly.RAST.CDS.487

3. UTP:N-acetyl-alpha-D-glucosamine-1-phosphate uridylyltransferase, EC 2.7.7.23
   UTP + N-Acetyl-D-glucosamine1-phosphate → PPi + UDP-N-acetylglucosamine  (cytosol)
   Genes: bin22.fa_assembly.RAST.CDS.487

4. UDP-N-acetyl-D-glucosamine 2-epimerase, EC 3.2.1.183, 5.1.3.14
   H2O + UDP-N-acetylglucosamine → UDP + N-Acetyl-D-mannosamine  (cytosol)
   Genes: bin22.fa_assembly.RAST.CDS.226 and bin22.fa_assembly.RAST.CDS.226_mRNA

5. UDP-N-acetyl-D-glucosamine 2-epimerase, EC 5.1.3.14
   UDP-N-acetylglucosamine ⇌ UDP-N-acetyl-D-mannosamine  (cytosol)
   Genes: bin22.fa_assembly.RAST.CDS.226 and bin22.fa_assembly.RAST.CDS.226_mRNA

6. Phosphoenolpyruvate:UDP-N-acetyl-D-glucosamine 1-carboxyvinyl-transferase, EC 2.5.1.7
   UDP-N-acetylglucosamine + Phosphoenolpyruvate → Phosphate + UDP-N-acetylglucosamine enolpyruvate  (cytosol)
   Genes: bin22.fa_assembly.RAST.CDS.136_mRNA and bin22.fa_assembly.RAST.CDS.2647 and bin22.fa_assembly.RAST.CDS.2504_mRNA and bin22.fa_assembly.RAST.CDS.2504 and bin22.fa_assembly.RAST.CDS.1039 and bin22.fa_assembly.RAST.CDS.1039_mRNA and bin22.fa_assembly.RAST.CDS.2647_mRNA and bin22.fa_assembly.RAST.CDS.136 and bin22.fa_assembly.RAST.CDS.301 and bin22.fa_assembly.RAST.CDS.301_mRNA

7. UDP-N-acetyl-D-glucosamine 4-epimerase, EC 5.1.3.2, 5.1.3.7
   UDP-N-acetylglucosamine → UDP-N-acetyl-D-galactosamine  (cytosol)

8. D-Glucosamine 1-phosphate 1,6-phosphomutase, EC 5.4.2.10
   D-Glucosamine1-phosphate ⇌ D-Glucosamine phosphate  (cytosol)
   Genes: bin22.fa_assembly.RAST.CDS.2596 and bin22.fa_assembly.RAST.CDS.1498 and bin22.fa_assembly.RAST.CDS.1581 and bin22.fa_assembly.RAST.CDS.2596_mRNA and bin22.fa_assembly.RAST.CDS.1581_mRNA and bin22.fa_assembly.RAST.CDS.1498_mRNA

Genes: bin22.fa_assembly.RAST.CDS.226, bin22.fa_assembly.RAST.CDS.226_mRNA, bin22.fa_assembly.RAST.CDS.1074, bin22.fa_assembly.RAST.CDS.1074_mRNA, bin22.fa_assembly.RAST.CDS.136_mRNA, bin22.fa_assembly.RAST.CDS.2647, bin22.fa_assembly.RAST.CDS.2504_mRNA, bin22.fa_assembly.RAST.CDS.2504, bin22.fa_assembly.RAST.CDS.1039, bin22.fa_assembly.RAST.CDS.1039_mRNA, bin22.fa_assembly.RAST.CDS.2647_mRNA, bin22.fa_assembly.RAST.CDS.136, bin22.fa_assembly.RAST.CDS.301, bin22.fa_assembly.RAST.CDS.301_mRNA, bin22.fa_assembly.RAST.CDS.487, bin22.fa_assembly.RAST.CDS.2596, bin22.fa_assembly.RAST.CDS.1498, bin22.fa_assembly.RAST.CDS.1581, bin22.fa_assembly.RAST.CDS.2596_mRNA, bin22.fa_assembly.RAST.CDS.1581_mRNA, bin22.fa_assembly.RAST.CDS.1498_mRNA